Metabolic pathways - Rhodopseudomonas palustris BisB5 (part 3 of 9)
KEGG pathway rpd01100
Organism: Rhodopseudomonas palustris BisB5 (Prokaryotes > Bacteria > Alphaproteobacteria > Rhodopseudomonas)
The steps and any description are KEGG's general ones. This genome's genes are matched to them by orthology.

Lycopene biosynthesis, geranylgeranyl-PP => lycopene (module M00097, complete in this genome)
7. 7,9,9'-tricis-Neurosporene <=> 7,9,7',9'-tetracis-Lycopene. Reaction R09658. No gene is listed for this step.
8. 7,9,7',9'-tetracis-Lycopene <=> Lycopene. Reaction R07512. No gene is listed for this step.
9. From the product of step 2: 15-cis-Phytoene <=> all-trans-Phytofluene. 15-cis-Phytoene + Acceptor <=> all-trans-Phytofluene + Reduced acceptor (R09692, EC 1.3.99.28, 1.3.99.29, 1.3.99.31). Catalysed by phytoene desaturase: RPD_3766.
10. all-trans-Phytofluene <=> all-trans-zeta-Carotene. all-trans-Phytofluene + Acceptor <=> all-trans-zeta-Carotene + Reduced acceptor (R04787, EC 1.3.99.28, 1.3.99.29, 1.3.99.31). Catalysed by phytoene desaturase: RPD_3766.
11. all-trans-zeta-Carotene <=> all-trans-Neurosporene. all-trans-zeta-Carotene + Reduced acceptor + Oxygen <=> all-trans-Neurosporene + 2 H2O + Acceptor (R04798, EC 1.3.99.26, 1.3.99.28, 1.3.99.31). Catalysed by phytoene desaturase: RPD_3766.
12. all-trans-Neurosporene <=> Lycopene. all-trans-Neurosporene + Reduced acceptor + Oxygen <=> Lycopene + Acceptor + 2 H2O (R04800, EC 1.3.99.26, 1.3.99.31). Catalysed by phytoene desaturase: RPD_3766.

Trehalose biosynthesis, D-glucose-1P => trehalose (module M00565, complete in this genome)
1. D-Glucose 1-phosphate <=> ADP-glucose. ATP + D-Glucose 1-phosphate <=> Diphosphate + ADP-glucose (R00948, EC 2.7.7.27). Catalysed by glucose-1-phosphate adenylyltransferase: RPD_0345.
2. ADP-glucose <=> Amylose. ADP-glucose + Amylose <=> ADP + Amylose (R02421, EC 2.4.1.21). Catalysed by starch synthase: RPD_0344.
3. Amylose <=> Starch (R02110, EC 2.4.1.18). Catalysed by 1,4-alpha-glucan branching enzyme: RPD_3484.
4. Starch <=> Maltodextrin. Starch + n H2O <=> (n+1) Maltodextrin (R11261, EC 3.2.1.68). Catalysed by isoamylase: RPD_3213, RPD_3485.
5. Maltodextrin <=> 1-alpha-D-[(1->4)-alpha-D-Glucosyl](n-1)-alpha-D-glucopyranoside (R01824, EC 5.4.99.15). Catalysed by (1->4)-alpha-D-glucan 1-alpha-D-glucosylmutase: RPD_3487.
6. 1-alpha-D-[(1->4)-alpha-D-Glucosyl](n-1)-alpha-D-glucopyranoside <=> alpha,alpha-Trehalose. 1-alpha-D-[(1->4)-alpha-D-Glucosyl](n-1)-alpha-D-glucopyranoside + H2O <=> alpha,alpha-Trehalose + Maltodextrin (R11256, EC 3.2.1.141). Catalysed by maltooligosyltrehalose trehalohydrolase: RPD_3486.

Adenine ribonucleotide degradation, AMP => Urate (module M00958, complete in this genome)
1. AMP <=> IMP. Reaction R00181. No gene is listed for this step.
2. IMP <=> Inosine. IMP + H2O <=> Inosine + Orthophosphate (R01126, EC 3.1.3.5). Catalysed by 5'-nucleotidase: RPD_4302; 5'/3'-nucleotidase: RPD_2784.
3. From the substrate of step 1: AMP <=> Adenosine. AMP + H2O <=> Adenosine + Orthophosphate (R00183, EC 3.1.3.5). Catalysed by 5'-nucleotidase: RPD_4302; 5'/3'-nucleotidase: RPD_2784.
4. Adenosine <=> Inosine. Adenosine + H2O <=> Inosine + Ammonia (R01560, EC 3.5.4.4). Catalysed by purine-nucleoside/S-methyl-5'-thioadenosine phosphorylase / adenosine deaminase: RPD_3877.
5. Inosine <=> Hypoxanthine. Inosine + Orthophosphate <=> Hypoxanthine + alpha-D-Ribose 1-phosphate (R01863, EC 2.4.2.1). Catalysed by purine-nucleoside/S-methyl-5'-thioadenosine phosphorylase / adenosine deaminase: RPD_3877.
6. Hypoxanthine <=> Xanthine. Hypoxanthine + NAD+ + H2O <=> Xanthine + NADH + H+ (R01768, EC 1.17.1.4). Catalysed by xanthine dehydrogenase YagR molybdenum-binding subunit: RPD_0914; xanthine dehydrogenase YagS FAD-binding subunit: RPD_0915; xanthine dehydrogenase YagT iron-sulfur-binding subunit: RPD_0916.
7. Xanthine <=> Urate. Xanthine + NAD+ + H2O <=> Urate + NADH + H+ (R02103, EC 1.17.1.4). Catalysed by xanthine dehydrogenase YagR molybdenum-binding subunit: RPD_0914; xanthine dehydrogenase YagS FAD-binding subunit: RPD_0915; xanthine dehydrogenase YagT iron-sulfur-binding subunit: RPD_0916.

Spirilloxanthin biosynthesis, bacteria, lycopene => spirilloxanthin (module M01039, complete in this genome)
1. Lycopene <=> 1-Hydroxy-1,2-dihydrolycopene. Lycopene + H2O <=> 1-Hydroxy-1,2-dihydrolycopene (R07519, EC 4.2.1.131). Catalysed by carotenoid 1,2-hydratase: RPD_3761.
2. 1-Hydroxy-1,2-dihydrolycopene <=> 3,4-Dehydrorhodopin. 1-Hydroxy-1,2-dihydrolycopene + Acceptor <=> 3,4-Dehydrorhodopin + Reduced acceptor (R07520, EC 1.3.99.27). Catalysed by 1-hydroxycarotenoid 3,4-desaturase: RPD_3760.
3. 3,4-Dehydrorhodopin <=> Anhydrorhodovibrin. 3,4-Dehydrorhodopin + S-Adenosyl-L-methionine <=> Anhydrorhodovibrin + S-Adenosyl-L-homocysteine (R07521, EC 2.1.1.210). Catalysed by demethylspheroidene O-methyltransferase: RPD_3758.
4. Anhydrorhodovibrin <=> Rhodovibrin. Anhydrorhodovibrin + H2O <=> Rhodovibrin (R07522, EC 4.2.1.131). Catalysed by carotenoid 1,2-hydratase: RPD_3761.
5. Rhodovibrin <=> Hydroxyspirilloxanthin (R07523, EC 1.3.99.27). Catalysed by 1-hydroxycarotenoid 3,4-desaturase: RPD_3760.
6. Hydroxyspirilloxanthin <=> Spirilloxanthin. Hydroxyspirilloxanthin + S-Adenosyl-L-methionine <=> Spirilloxanthin + S-Adenosyl-L-homocysteine (R07524, EC 2.1.1.210). Catalysed by demethylspheroidene O-methyltransferase: RPD_3758.

Guanine ribonucleotide biosynthesis, IMP => GDP,GTP (module M00050, complete in this genome)
1. IMP <=> Xanthosine 5'-phosphate. IMP + NAD+ + H2O <=> Xanthosine 5'-phosphate + NADH + H+ (R01130, EC 1.1.1.205). Catalysed by IMP dehydrogenase: RPD_2264.
2. Xanthosine 5'-phosphate <=> GMP. ATP + Xanthosine 5'-phosphate + Ammonia <=> AMP + Diphosphate + GMP (R01230, EC 6.3.5.2). Catalysed by GMP synthase (glutamine-hydrolysing): RPD_2269. Alternatively: ATP + Xanthosine 5'-phosphate + L-Glutamine + H2O <=> AMP + Diphosphate + GMP + L-Glutamate (R01231, EC 6.3.5.2). Catalysed by GMP synthase (glutamine-hydrolysing): RPD_2269.
3. GMP <=> GDP. ATP + GMP <=> ADP + GDP (R00332, EC 2.7.4.8). Catalysed by guanylate kinase: RPD_2974.
4. GDP <=> GTP. ATP + GDP <=> ADP + GTP (R00330, EC 2.7.4.6). Catalysed by nucleoside-diphosphate kinase: RPD_2961.

Pyrimidine ribonucleotide biosynthesis, UMP => UDP/UTP,CDP/CTP (module M00052, complete in this genome)
1. UMP <=> UDP. ATP + UMP <=> ADP + UDP (R00158, EC 2.7.4.22). Catalysed by uridylate kinase: RPD_2855.
2. UDP <=> UTP. ATP + UDP <=> ADP + UTP (R00156, EC 2.7.4.6). Catalysed by nucleoside-diphosphate kinase: RPD_2961.
3. UTP <=> CTP. ATP + UTP + Ammonia <=> ADP + Orthophosphate + CTP (R00571, EC 6.3.4.2). Catalysed by CTP synthase: RPD_2824. Alternatively: ATP + UTP + L-Glutamine + H2O <=> ADP + Orthophosphate + CTP + L-Glutamate (R00573, EC 6.3.4.2). Catalysed by CTP synthase: RPD_2824.
4. CTP <=> CDP. ATP + CDP <=> ADP + CTP (R00570, EC 2.7.4.6). Catalysed by nucleoside-diphosphate kinase: RPD_2961.

ADP-LDmanHep biosynthesis, sedoheptulose-7P => ADP-LDmanHep (module M00064, complete in this genome)
1. Sedoheptulose 7-phosphate <=> D-glycero-beta-D-manno-Heptose 7-phosphate (R05645, EC 5.3.1.28). Catalysed by D-sedoheptulose 7-phosphate isomerase: RPD_1612.
2. D-glycero-beta-D-manno-Heptose 7-phosphate <=> D-glycero-beta-D-manno-Heptose 1,7-bisphosphate. ATP + D-glycero-beta-D-manno-Heptose 7-phosphate <=> ADP + D-glycero-beta-D-manno-Heptose 1,7-bisphosphate (R05646, EC 2.7.1.167). Catalysed by D-beta-D-heptose 7-phosphate kinase / D-beta-D-heptose 1-phosphate adenosyltransferase: RPD_1615.
3. D-glycero-beta-D-manno-Heptose 1,7-bisphosphate <=> D-glycero-beta-D-manno-Heptose 1-phosphate. D-glycero-beta-D-manno-Heptose 1,7-bisphosphate + H2O <=> D-glycero-beta-D-manno-Heptose 1-phosphate + Orthophosphate (R05647, EC 3.1.3.82). Catalysed by D-glycero-D-manno-heptose 1,7-bisphosphate phosphatase: RPD_1611.
4. D-glycero-beta-D-manno-Heptose 1-phosphate <=> ADP-D-glycero-beta-D-manno-heptose. ATP + D-glycero-beta-D-manno-Heptose 1-phosphate <=> Diphosphate + ADP-D-glycero-beta-D-manno-heptose (R05644, EC 2.7.7.70). Catalysed by D-beta-D-heptose 7-phosphate kinase / D-beta-D-heptose 1-phosphate adenosyltransferase: RPD_1615.
5. ADP-D-glycero-beta-D-manno-heptose <=> ADP-L-glycero-beta-D-manno-heptose (R05176, EC 5.1.3.20). Catalysed by ADP-L-glycero-D-manno-heptose 6-epimerase: RPD_1614.

NAD biosynthesis, aspartate => quinolinate => NAD (module M00115, complete in this genome)
1. L-Aspartate <=> Iminoaspartate. L-Aspartate + Oxygen <=> Iminoaspartate + Hydrogen peroxide (R00481, EC 1.4.3.16). Catalysed by L-aspartate oxidase: RPD_1228.
2. Iminoaspartate <=> Quinolinate. Quinolinate + 2 H2O + Orthophosphate <=> Iminoaspartate + Glycerone phosphate (R04292, EC 2.5.1.72). Catalysed by quinolinate synthase: RPD_1229.
3. Quinolinate <=> Nicotinate D-ribonucleotide. Nicotinate D-ribonucleotide + Diphosphate + CO2 <=> Quinolinate + 5-Phospho-alpha-D-ribose 1-diphosphate (R03348, EC 2.4.2.19). Catalysed by nicotinate-nucleotide pyrophosphorylase (carboxylating): RPD_1227.
4. Nicotinate D-ribonucleotide <=> Deamino-NAD+. ATP + Nicotinate D-ribonucleotide <=> Diphosphate + Deamino-NAD+ (R03005, EC 2.7.7.18). Catalysed by nicotinate-nucleotide adenylyltransferase: RPD_0570.
5. Deamino-NAD+ <=> NAD+. ATP + Deamino-NAD+ + Ammonia <=> AMP + Diphosphate + NAD+ (R00189, EC 6.3.1.5). Catalysed by NAD+ synthase: RPD_2060.

Coenzyme A biosynthesis, pantothenate => CoA (module M00120, complete in this genome)
1. Pantothenate <=> D-4'-Phosphopantothenate. ATP + Pantothenate <=> ADP + D-4'-Phosphopantothenate (R03018, EC 2.7.1.33). Catalysed by type I pantothenate kinase: RPD_0409.
2. D-4'-Phosphopantothenate <=> (R)-4'-Phosphopantothenoyl-L-cysteine. CTP + D-4'-Phosphopantothenate + L-Cysteine <=> CMP + Diphosphate + (R)-4'-Phosphopantothenoyl-L-cysteine (R04231, EC 6.3.2.5). Catalysed by phosphopantothenoylcysteine decarboxylase / phosphopantothenate---cysteine ligase: RPD_0209.
3. (R)-4'-Phosphopantothenoyl-L-cysteine <=> Pantetheine 4'-phosphate. (R)-4'-Phosphopantothenoyl-L-cysteine <=> Pantetheine 4'-phosphate + CO2 (R03269, EC 4.1.1.36). Catalysed by phosphopantothenoylcysteine decarboxylase / phosphopantothenate---cysteine ligase: RPD_0209.
4. Pantetheine 4'-phosphate <=> Dephospho-CoA. ATP + Pantetheine 4'-phosphate <=> Diphosphate + Dephospho-CoA (R03035, EC 2.7.7.3). Catalysed by pantetheine-phosphate adenylyltransferase: RPD_2598.
5. Dephospho-CoA <=> CoA. ATP + Dephospho-CoA <=> ADP + CoA (R00130, EC 2.7.1.24). Catalysed by dephospho-CoA kinase: RPD_0424.

Biotin biosynthesis, pimeloyl-ACP/CoA => biotin (module M00123, complete in this genome)
1. Pimeloyl-[acyl-carrier protein] <=> 8-Amino-7-oxononanoate. Pimeloyl-[acyl-carrier protein] + L-Alanine <=> 8-Amino-7-oxononanoate + Acyl-carrier protein + CO2 (R10124, EC 2.3.1.47). Catalysed by 8-amino-7-oxononanoate synthase: RPD_4240.
2. New starting compound: Pimeloyl-CoA <=> 8-Amino-7-oxononanoate. Pimeloyl-CoA + L-Alanine <=> 8-Amino-7-oxononanoate + CoA + CO2 (R03210, EC 2.3.1.47). Catalysed by 8-amino-7-oxononanoate synthase: RPD_4240.
3. 8-Amino-7-oxononanoate <=> 7,8-Diaminononanoate. S-Adenosyl-L-methionine + 8-Amino-7-oxononanoate <=> S-Adenosyl-4-methylthio-2-oxobutanoate + 7,8-Diaminononanoate (R03231, EC 2.6.1.62). Catalysed by adenosylmethionine---8-amino-7-oxononanoate aminotransferase: RPD_4238.
4. 7,8-Diaminononanoate <=> Dethiobiotin. ATP + 7,8-Diaminononanoate + CO2 <=> ADP + Orthophosphate + Dethiobiotin (R03182, EC 6.3.3.3). Catalysed by dethiobiotin synthetase: RPD_4239.
5. Dethiobiotin <=> Biotin. Dethiobiotin + Sulfur donor + 2 S-Adenosyl-L-methionine + 2 e- + 2 H+ <=> Biotin + 2 L-Methionine + 2 5'-Deoxyadenosine (R01078, EC 2.8.1.6). Catalysed by biotin synthase: RPD_2111.

Benzoate degradation, cyclohexanecarboxylic acid =>pimeloyl-CoA (module M00540, complete in this genome)
1. Cyclohexane-1-carboxylate <=> Cyclohexane-1-carbonyl-CoA. Cyclohexane-1-carboxylate + CoA + ATP <=> Cyclohexane-1-carbonyl-CoA + AMP + Diphosphate (R05620, EC 6.2.1.-). Catalysed by cyclohexanecarboxylate-CoA ligase: RPD_1544.
2. Cyclohexane-1-carbonyl-CoA <=> Cyclohex-1-ene-1-carbonyl-CoA. Cyclohexane-1-carbonyl-CoA + Acceptor <=> Cyclohex-1-ene-1-carbonyl-CoA + Reduced acceptor (R05619, EC 1.3.-.-). Catalysed by cyclohexanecarboxyl-CoA dehydrogenase: RPD_1543.
3. Cyclohex-1-ene-1-carbonyl-CoA <=> 2-Hydroxycyclohexane-1-carbonyl-CoA. Cyclohex-1-ene-1-carbonyl-CoA + H2O <=> 2-Hydroxycyclohexane-1-carbonyl-CoA (R05600, EC 4.2.1.-). Catalysed by cyclohex-1-ene-1-carboxyl-CoA hydratase: RPD_1545.
4. 2-Hydroxycyclohexane-1-carbonyl-CoA <=> 2-Oxocyclohexane-1-carbonyl-CoA. 2-Hydroxycyclohexane-1-carbonyl-CoA + NAD+ <=> 2-Oxocyclohexane-1-carbonyl-CoA + NADH + H+ (R05582, EC 1.1.1.-). Catalysed by 2-hydroxycyclohexanecarboxyl-CoA dehydrogenase: RPD_1541.
5. 2-Oxocyclohexane-1-carbonyl-CoA <=> Pimeloyl-CoA. 2-Oxocyclohexane-1-carbonyl-CoA + H2O <=> Pimeloyl-CoA (R05592, EC 3.1.2.-). Catalysed by 2-ketocyclohexanecarboxyl-CoA hydrolase: RPD_1542.

Molybdenum cofactor biosynthesis, GTP => molybdenum cofactor (module M00880, complete in this genome)
1. GTP <=> (8S)-3',8-Cyclo-7,8-dihydroguanosine 5'-triphosphate. GTP + S-Adenosyl-L-methionine + Reduced acceptor <=> (8S)-3',8-Cyclo-7,8-dihydroguanosine 5'-triphosphate + 5'-Deoxyadenosine + L-Methionine + Acceptor (R09394, EC 4.1.99.22). Catalysed by GTP 3',8-cyclase: RPD_2052.
2. (8S)-3',8-Cyclo-7,8-dihydroguanosine 5'-triphosphate <=> Precursor Z. (8S)-3',8-Cyclo-7,8-dihydroguanosine 5'-triphosphate + H2O <=> Precursor Z + Diphosphate (R11372, EC 4.6.1.17). Catalysed by cyclic pyranopterin monophosphate synthase: RPD_2830.
3. Precursor Z <=> Molybdopterin. Precursor Z + 2 Thiocarboxy-[sulfur-carrier protein] <=> Molybdopterin + 2 Sulfur-carrier protein (R09395, EC 2.8.1.12). Catalysed by molybdopterin synthase catalytic subunit: RPD_1278.
4. Molybdopterin <=> Adenylated molybdopterin. ATP + Molybdopterin <=> Diphosphate + Adenylated molybdopterin (R09726, EC 2.7.7.75). Catalysed by molybdopterin adenylyltransferase: RPD_1202.
5. Adenylated molybdopterin <=> Molybdoenzyme molybdenum cofactor. Adenylated molybdopterin + Molybdate <=> Molybdoenzyme molybdenum cofactor + AMP + H2O (R09735, EC 2.10.1.1). Catalysed by molybdopterin molybdotransferase: RPD_2838.

Methionine degradation (module M00035, complete in this genome)
1. L-Methionine <=> S-Adenosyl-L-methionine. Orthophosphate + Diphosphate + S-Adenosyl-L-methionine <=> ATP + L-Methionine + H2O (R00177, EC 2.5.1.6). Catalysed by S-adenosylmethionine synthetase: RPD_1596.
2. S-Adenosyl-L-methionine <=> S-Adenosyl-L-homocysteine. S-Adenosyl-L-methionine + DNA cytosine <=> S-Adenosyl-L-homocysteine + 5-Methylcytosine in DNA (R04858, EC 2.1.1.37). Catalysed by DNA (cytosine-5)-methyltransferase 1: RPD_1972.
3. S-Adenosyl-L-homocysteine <=> L-Homocysteine. S-Adenosyl-L-homocysteine + H2O <=> Adenosine + L-Homocysteine (R00192, EC 3.13.2.1). Catalysed by adenosylhomocysteinase: RPD_1597.
4. L-Serine + L-Homocysteine <=> L-Cystathionine. L-Serine + L-Homocysteine <=> L-Cystathionine + H2O (R01290, EC 4.2.1.22). Catalysed by cystathionine beta-synthase: RPD_4194.

Adenine ribonucleotide biosynthesis, IMP => ADP,ATP (module M00049, complete in this genome)
1. IMP <=> N6-(1,2-Dicarboxyethyl)-AMP. GTP + IMP + L-Aspartate <=> GDP + Orthophosphate + N6-(1,2-Dicarboxyethyl)-AMP (R01135, EC 6.3.4.4). Catalysed by adenylosuccinate synthase: RPD_3894.
2. N6-(1,2-Dicarboxyethyl)-AMP <=> AMP. N6-(1,2-Dicarboxyethyl)-AMP <=> Fumarate + AMP (R01083, EC 4.3.2.2). Catalysed by adenylosuccinate lyase: RPD_1769.
3. AMP <=> ADP. ATP + AMP <=> 2 ADP (R00127, EC 2.7.4.3). Catalysed by adenylate kinase: RPD_3163.
4. ADP <=> ATP. ATP + NDP <=> ADP + Nucleoside triphosphate (R00331, EC 2.7.4.6). Catalysed by nucleoside-diphosphate kinase: RPD_2961.

Glycine cleavage system (module M00621, complete in this genome)
1. Glycine + Lipoylprotein <=> [Protein]-S8-aminomethyldihydrolipoyllysine + CO2 (R03425, EC 1.4.4.2). Catalysed by glycine cleavage system P protein (glycine dehydrogenase): RPD_1731.
2. [Protein]-S8-aminomethyldihydrolipoyllysine + Tetrahydrofolate <=> Dihydrolipoylprotein + 5,10-Methylenetetrahydrofolate + Ammonia (R04125, EC 2.1.2.10). Catalysed by glycine cleavage system T protein (aminomethyltransferase): RPD_1733.
3. Dihydrolipoylprotein <=> Lipoylprotein. Dihydrolipoylprotein + NAD+ <=> Lipoylprotein + NADH + H+ (R03815, EC 1.8.1.4). Catalysed by dihydrolipoyl dehydrogenase: RPD_0550, RPD_2807.
4. From the substrate of step 2: Glycine + Tetrahydrofolate <=> Ammonia + 5,10-Methylenetetrahydrofolate. Glycine + Tetrahydrofolate + NAD+ <=> 5,10-Methylenetetrahydrofolate + Ammonia + CO2 + NADH + H+ (R01221, EC 1.4.1.27). Catalysed by glycine cleavage system P protein (glycine dehydrogenase): RPD_1731; dihydrolipoyl dehydrogenase: RPD_0550, RPD_2807; glycine cleavage system T protein (aminomethyltransferase): RPD_1733; glycine cleavage system H protein: RPD_1732.

Leucine biosynthesis, 2-oxoisovalerate => 2-oxoisocaproate (module M00432, complete in this genome)
1. 3-Methyl-2-oxobutanoic acid + Acetyl-CoA <=> alpha-Isopropylmalate. alpha-Isopropylmalate + CoA <=> Acetyl-CoA + 3-Methyl-2-oxobutanoic acid + H2O (R01213, EC 2.3.3.13). Catalysed by 2-isopropylmalate synthase: RPD_2069, RPD_2112.
2. alpha-Isopropylmalate => (2R,3S)-3-Isopropylmalate. alpha-Isopropylmalate <=> 2-Isopropylmaleate + H2O (R03968, EC 4.2.1.33). Catalysed by 3-isopropylmalate/(R)-2-methylmalate dehydratase large subunit: RPD_0504; 3-isopropylmalate/(R)-2-methylmalate dehydratase small subunit: RPD_0498. Then: (2R,3S)-3-Isopropylmalate <=> 2-Isopropylmaleate + H2O (R04001, EC 4.2.1.33). Catalysed by 3-isopropylmalate/(R)-2-methylmalate dehydratase large subunit: RPD_0504; 3-isopropylmalate/(R)-2-methylmalate dehydratase small subunit: RPD_0498.
3. (2R,3S)-3-Isopropylmalate <=> 4-Methyl-2-oxopentanoate. (2R,3S)-3-Isopropylmalate + NAD+ <=> (2S)-2-Isopropyl-3-oxosuccinate + NADH + H+ (R04426, EC 1.1.1.85). Catalysed by 3-isopropylmalate dehydrogenase: RPD_0490. Then: 4-Methyl-2-oxopentanoate + CO2 <=> (2S)-2-Isopropyl-3-oxosuccinate (R01652). Non-enzymatic.

Fatty acid biosynthesis, initiation (module M00082, complete in this genome)
1. Acetyl-CoA <=> Malonyl-CoA. ATP + Acetyl-CoA + HCO3- <=> ADP + Orthophosphate + Malonyl-CoA (R00742, EC 6.4.1.2). Catalysed by acetyl-CoA carboxylase, biotin carboxylase subunit: RPD_2431; acetyl-CoA carboxylase carboxyl transferase subunit alpha: RPD_0297; acetyl-CoA carboxylase carboxyl transferase subunit beta: RPD_0199; acetyl-CoA carboxylase biotin carboxyl carrier protein: RPD_2432.
2. Malonyl-CoA <=> Malonyl-[acyl-carrier protein]. Malonyl-CoA + Acyl-carrier protein <=> CoA + Malonyl-[acyl-carrier protein] (R01626, EC 2.3.1.39). Catalysed by [acyl-carrier-protein] S-malonyltransferase: RPD_2983.
3. From the substrate of step 1: Acetyl-CoA <=> Acetyl-[acyl-carrier protein]. Reaction R01624. No gene is listed for this step.
4. Acetyl-[acyl-carrier protein] + Malonyl-[acyl-carrier protein] <=> Acetoacetyl-[acp]. Reaction R04355 (RPD_0221, RPD_2087, RPD_2088, RPD_2977), as in step 1 of module M00083.
* Alternative to steps 3-4: Acetyl-CoA + Malonyl-[acyl-carrier protein] <=> Acetoacetyl-[acp]. Acetyl-CoA + Malonyl-[acyl-carrier protein] <=> Acetoacetyl-[acp] + CoA + CO2 (R10707, EC 2.3.1.180). Catalysed by 3-oxoacyl-[acyl-carrier-protein] synthase III: RPD_2686.

Pyruvate oxidation, pyruvate => acetyl-CoA (module M00307, complete in this genome)
1. Pyruvate + Thiamin diphosphate => 2-(alpha-Hydroxyethyl)thiamine diphosphate. Pyruvate + Thiamin diphosphate <=> 2-(alpha-Hydroxyethyl)thiamine diphosphate + CO2 (R00014, EC 1.2.4.1, 2.2.1.6). Catalysed by pyruvate dehydrogenase E1 component subunit alpha: RPD_2812; pyruvate dehydrogenase E1 component subunit beta: RPD_2811; pyruvate dehydrogenase E1 component: RPD_2214; acetolactate synthase I/II/III large subunit: RPD_1101, RPD_2070, RPD_2098, RPD_3594, RPD_3688; acetolactate synthase I/III small subunit: RPD_2100.
2. 2-(alpha-Hydroxyethyl)thiamine diphosphate + Enzyme N6-(lipoyl)lysine <=> [Dihydrolipoyllysine-residue acetyltransferase] S-acetyldihydrolipoyllysine + Thiamin diphosphate (R03270, EC 1.2.4.1). Catalysed by pyruvate dehydrogenase E1 component subunit alpha: RPD_2812; pyruvate dehydrogenase E1 component subunit beta: RPD_2811; pyruvate dehydrogenase E1 component: RPD_2214.
3. [Dihydrolipoyllysine-residue acetyltransferase] S-acetyldihydrolipoyllysine => Acetyl-CoA + Enzyme N6-(dihydrolipoyl)lysine. Acetyl-CoA + Enzyme N6-(dihydrolipoyl)lysine <=> CoA + [Dihydrolipoyllysine-residue acetyltransferase] S-acetyldihydrolipoyllysine (R02569, EC 2.3.1.12). Catalysed by pyruvate dehydrogenase E2 component (dihydrolipoyllysine-residue acetyltransferase): RPD_2809.
* Alternative to steps 1-3: Pyruvate <=> Acetyl-CoA. Pyruvate + CoA + NAD+ <=> Acetyl-CoA + CO2 + NADH + H+ (R00209, EC 1.2.1.104). Catalysed by pyruvate dehydrogenase E1 component subunit alpha: RPD_2812; pyruvate dehydrogenase E1 component subunit beta: RPD_2811; pyruvate dehydrogenase E1 component: RPD_2214; dihydrolipoyl dehydrogenase: RPD_0550, RPD_2807; pyruvate dehydrogenase E2 component (dihydrolipoyllysine-residue acetyltransferase): RPD_2809. Alternatively: 2 Reduced ferredoxin + Acetyl-CoA + CO2 + 2 H+ <=> 2 Oxidized ferredoxin + Pyruvate + CoA (R01196, EC 1.2.7.1, 1.2.7.11). Catalysed by 2-oxoglutarate/2-oxoacid ferredoxin oxidoreductase subunit alpha: RPD_1532, RPD_4011; 2-oxoglutarate/2-oxoacid ferredoxin oxidoreductase subunit beta: RPD_1531, RPD_4010; pyruvate-ferredoxin/flavodoxin oxidoreductase: RPD_0959. Alternatively: Pyruvate + CoA + Oxidized flavodoxin <=> Acetyl-CoA + CO2 + Reduced flavodoxin (R10866, EC 1.2.8.1). Catalysed by pyruvate-ferredoxin/flavodoxin oxidoreductase: RPD_0959.
4. Enzyme N6-(dihydrolipoyl)lysine <=> Enzyme N6-(lipoyl)lysine. Reaction R07618 (RPD_0550, RPD_2807), as in step 6 of module M00009.

dTDP-L-Rha biosynthesis, Glc-1P => dTDP-L-Rha (module M00793, complete in this genome)
1. D-Glucose 1-phosphate <=> dTDP-glucose. dTTP + D-Glucose 1-phosphate <=> Diphosphate + dTDP-glucose (R02328, EC 2.7.7.24). Catalysed by glucose-1-phosphate thymidylyltransferase: RPD_1574.
2. dTDP-glucose <=> dTDP-4-oxo-6-deoxy-D-glucose. dTDP-glucose <=> dTDP-4-oxo-6-deoxy-D-glucose + H2O (R06513, EC 4.2.1.46). Catalysed by dTDP-glucose 4,6-dehydratase: RPD_1571.
3. dTDP-4-oxo-6-deoxy-D-glucose <=> dTDP-4-dehydro-beta-L-rhamnose (R06514, EC 5.1.3.13). Catalysed by dTDP-4-dehydrorhamnose 3,5-epimerase: RPD_1572.
4. dTDP-4-dehydro-beta-L-rhamnose <=> dTDP-L-rhamnose. dTDP-L-rhamnose + NADP+ <=> dTDP-4-dehydro-beta-L-rhamnose + NADPH + H+ (R02777, EC 1.1.1.133). Catalysed by dTDP-4-dehydrorhamnose reductase: RPD_0747, RPD_1573.

Lipoic acid biosynthesis, plants and bacteria, octanoyl-ACP => dihydrolipoyl-E2/H (module M00881, complete in this genome)
1. Octanoyl-[acp] <=> [Lipoyl-carrier protein E2]-N6-octanoyl-L-lysine. Octanoyl-[acp] + Lipoyl-carrier protein E2 <=> [Lipoyl-carrier protein E2]-N6-octanoyl-L-lysine + Acyl-carrier protein (R12427, EC 2.3.1.181). Catalysed by lipoyl(octanoyl) transferase: RPD_3083.
2. [Lipoyl-carrier protein E2]-N6-octanoyl-L-lysine <=> Enzyme N6-(dihydrolipoyl)lysine. [Lipoyl-carrier protein E2]-N6-octanoyl-L-lysine + [Fe-S] cluster scaffold protein carrying a [4Fe-4S]2+ cluster + 2 S-Adenosyl-L-methionine + 2 Reduced [2Fe-2S] ferredoxin + 8 H+ <=> Enzyme N6-(dihydrolipoyl)lysine + [Fe-S] cluster scaffold protein + 2 Hydrogen sulfide + 4 Fe2+ + 2 L-Methionine + 2 5'-Deoxyadenosine + 2 Oxidized [2Fe-2S] ferredoxin (R12423, EC 2.8.1.8). Catalysed by lipoyl synthase: RPD_2584.
3. From the substrate of step 1: Octanoyl-[acp] <=> [Glycine cleavage system H]-N6-octanoyl-L-lysine. Octanoyl-[acp] + Glycine cleavage system H <=> [Glycine cleavage system H]-N6-octanoyl-L-lysine + Acyl-carrier protein (R12428, EC 2.3.1.181). Catalysed by lipoyl(octanoyl) transferase: RPD_3083.
4. [Glycine cleavage system H]-N6-octanoyl-L-lysine <=> Dihydrolipoylprotein. [Glycine cleavage system H]-N6-octanoyl-L-lysine + [Fe-S] cluster scaffold protein carrying a [4Fe-4S]2+ cluster + 2 S-Adenosyl-L-methionine + 2 Reduced [2Fe-2S] ferredoxin + 8 H+ <=> Dihydrolipoylprotein + [Fe-S] cluster scaffold protein + 2 Hydrogen sulfide + 4 Fe2+ + 2 L-Methionine + 2 5'-Deoxyadenosine + 2 Oxidized [2Fe-2S] ferredoxin (R12424, EC 2.8.1.8). Catalysed by lipoyl synthase: RPD_2584.

Serine biosynthesis, glycerate-3P => serine (module M00020, complete in this genome)
1. 3-Phospho-D-glycerate <=> 3-Phosphonooxypyruvate. 3-Phospho-D-glycerate + NAD+ <=> 3-Phosphonooxypyruvate + NADH + H+ (R01513, EC 1.1.1.95). Catalysed by D-3-phosphoglycerate dehydrogenase / 2-oxoglutarate reductase: RPD_3905, RPD_4078.
2. 3-Phosphonooxypyruvate <=> O-Phospho-L-serine. O-Phospho-L-serine + 2-Oxoglutarate <=> 3-Phosphonooxypyruvate + L-Glutamate (R04173, EC 2.6.1.52). Catalysed by phosphoserine aminotransferase: RPD_3906.
3. O-Phospho-L-serine <=> L-Serine. O-Phospho-L-serine + H2O <=> L-Serine + Orthophosphate (R00582, EC 3.1.3.3). Catalysed by phosphoserine phosphatase: RPD_2096.

Proline biosynthesis, glutamate => proline (module M00015, complete in this genome)
1. L-Glutamate <=> L-Glutamyl 5-phosphate. ATP + L-Glutamate <=> ADP + L-Glutamyl 5-phosphate (R00239, EC 2.7.2.11). Catalysed by glutamate 5-kinase: RPD_0574.
2. L-Glutamyl 5-phosphate <=> L-Glutamate 5-semialdehyde. L-Glutamate 5-semialdehyde + Orthophosphate + NADP+ <=> L-Glutamyl 5-phosphate + NADPH + H+ (R03313, EC 1.2.1.41). Catalysed by glutamate-5-semialdehyde dehydrogenase: RPD_0571.
3. L-Glutamate 5-semialdehyde <=> (S)-1-Pyrroline-5-carboxylate. L-Glutamate 5-semialdehyde <=> (S)-1-Pyrroline-5-carboxylate + H2O (R03314). Non-enzymatic.
4. (S)-1-Pyrroline-5-carboxylate <=> L-Proline. L-Proline + NADP+ <=> (S)-1-Pyrroline-5-carboxylate + NADPH + H+ (R01251, EC 1.5.1.2). Catalysed by pyrroline-5-carboxylate reductase: RPD_3882.

Propanoyl-CoA metabolism, propanoyl-CoA => succinyl-CoA (module M00741, complete in this genome)
1. Propanoyl-CoA <=> (S)-Methylmalonyl-CoA. ATP + Propanoyl-CoA + HCO3- <=> ADP + Orthophosphate + (S)-Methylmalonyl-CoA (R01859, EC 6.4.1.3). Catalysed by propionyl-CoA carboxylase alpha subunit: RPD_3093; propionyl-CoA carboxylase beta subunit: RPD_3122.
2. (S)-Methylmalonyl-CoA <=> (R)-Methylmalonyl-CoA. (R)-Methylmalonyl-CoA <=> (S)-Methylmalonyl-CoA (R02765, EC 5.1.99.1). Catalysed by methylmalonyl-CoA/ethylmalonyl-CoA epimerase: RPD_2869.
3. (R)-Methylmalonyl-CoA <=> Succinyl-CoA (R00833, EC 5.4.99.2). Catalysed by methylmalonyl-CoA mutase: RPD_1927, RPD_1929.

Phosphatidylcholine (PC) biosynthesis, PE => PC (module M00091, complete in this genome)
1. Phosphatidylethanolamine <=> Phosphatidyl-N-methylethanolamine. S-Adenosyl-L-methionine + Phosphatidylethanolamine <=> S-Adenosyl-L-homocysteine + Phosphatidyl-N-methylethanolamine (R02056, EC 2.1.1.17). Catalysed by phosphatidylethanolamine/phosphatidyl-N-methylethanolamine N-methyltransferase: RPD_0389, RPD_3961.
2. Phosphatidyl-N-methylethanolamine <=> Phosphatidyl-N-dimethylethanolamine. S-Adenosyl-L-methionine + Phosphatidyl-N-methylethanolamine <=> S-Adenosyl-L-homocysteine + Phosphatidyl-N-dimethylethanolamine (R03424, EC 2.1.1.71). Catalysed by phosphatidylethanolamine/phosphatidyl-N-methylethanolamine N-methyltransferase: RPD_0389, RPD_3961.
3. Phosphatidyl-N-dimethylethanolamine <=> Phosphatidylcholine. S-Adenosyl-L-methionine + Phosphatidyl-N-dimethylethanolamine <=> S-Adenosyl-L-homocysteine + Phosphatidylcholine (R01320, EC 2.1.1.71). Catalysed by phosphatidylethanolamine/phosphatidyl-N-methylethanolamine N-methyltransferase: RPD_0389, RPD_3961.

Phosphatidylethanolamine (PE) biosynthesis, PA => PS => PE (module M00093, complete in this genome)
1. Phosphatidate <=> CDP-diacylglycerol. CTP + Phosphatidate <=> Diphosphate + CDP-diacylglycerol (R01799, EC 2.7.7.41). Catalysed by phosphatidate cytidylyltransferase: RPD_2852.
2. CDP-diacylglycerol <=> Phosphatidylserine. CDP-diacylglycerol + L-Serine <=> CMP + Phosphatidylserine (R01800, EC 2.7.8.8). Catalysed by CDP-diacylglycerol---serine O-phosphatidyltransferase: RPD_2076.
3. Phosphatidylserine <=> Phosphatidylethanolamine. Phosphatidylserine <=> Phosphatidylethanolamine + CO2 (R02055, EC 4.1.1.65). Catalysed by phosphatidylserine decarboxylase: RPD_2075.

Arginine biosynthesis, ornithine => arginine (module M00844, complete in this genome)
1. Carbamoyl phosphate + L-Ornithine <=> L-Citrulline. Carbamoyl phosphate + L-Ornithine <=> Orthophosphate + L-Citrulline (R01398, EC 2.1.3.3). Catalysed by ornithine carbamoyltransferase: RPD_0896.
2. L-Citrulline + L-Aspartate <=> N-(L-Arginino)succinate. ATP + L-Citrulline + L-Aspartate <=> AMP + Diphosphate + N-(L-Arginino)succinate (R01954, EC 6.3.4.5). Catalysed by argininosuccinate synthase: RPD_0713.
3. N-(L-Arginino)succinate <=> L-Arginine + Fumarate. N-(L-Arginino)succinate <=> Fumarate + L-Arginine (R01086, EC 4.3.2.1). Catalysed by argininosuccinate lyase: RPD_0936.

GDP-Man biosynthesis, Fru-6P => GDP-Man (module M01000, complete in this genome)
1. D-Fructose 6-phosphate <=> D-Mannose 6-phosphate. D-Mannose 6-phosphate <=> D-Fructose 6-phosphate (R00772, EC 5.3.1.8). Catalysed by mannose-1-phosphate guanylyltransferase / mannose-6-phosphate isomerase: RPD_1618.
2. D-Mannose 6-phosphate <=> D-Mannose 1-phosphate (R01818, EC 5.4.2.8). Catalysed by phosphomannomutase / phosphoglucomutase: RPD_1464.
3. D-Mannose 1-phosphate <=> GDP-mannose. GTP + D-Mannose 1-phosphate <=> Diphosphate + GDP-mannose (R00885, EC 2.7.7.13). Catalysed by mannose-1-phosphate guanylyltransferase / mannose-6-phosphate isomerase: RPD_1618.

GDP-D-Rha biosynthesis, GDP-Man => GDP-D-Rha (module M01018, complete in this genome)
1. GDP-mannose <=> GDP-4-dehydro-6-deoxy-D-mannose. GDP-mannose <=> GDP-4-dehydro-6-deoxy-D-mannose + H2O (R00888, EC 4.2.1.47). Catalysed by GDPmannose 4,6-dehydratase: RPD_1647.
2. GDP-4-dehydro-6-deoxy-D-mannose <=> GDP-6-deoxy-D-mannose. GDP-6-deoxy-D-mannose + NAD+ <=> GDP-4-dehydro-6-deoxy-D-mannose + NADH + H+ (R03397, EC 1.1.1.281). Catalysed by GDP-4-dehydro-6-deoxy-D-mannose reductase: RPD_1646. Alternatively: GDP-6-deoxy-D-mannose + NADP+ <=> GDP-4-dehydro-6-deoxy-D-mannose + NADPH + H+ (R03399, EC 1.1.1.281). Catalysed by GDP-4-dehydro-6-deoxy-D-mannose reductase: RPD_1646.

Cysteine biosynthesis, serine => cysteine (module M00021, complete in this genome)
1. L-Serine <=> O-Acetyl-L-serine. L-Serine + Acetyl-CoA <=> O-Acetyl-L-serine + CoA (R00586, EC 2.3.1.30). Catalysed by serine O-acetyltransferase: RPD_3226, RPD_3288.
2. O-Acetyl-L-serine + Hydrogen sulfide <=> L-Cysteine. O-Acetyl-L-serine + Hydrogen sulfide <=> L-Cysteine + Acetate (R00897, EC 2.5.1.47). Catalysed by cysteine synthase: RPD_0343, RPD_2564.
